Cardiolipin Biosynthesis CL(18:0/18:2(9Z,12Z)/20:5(5Z,8Z,11Z,14Z,17Z)/20:5(5Z,8Z,11Z,14Z,17Z)) (SMP0650666)

Organism: Rattus norvegicus
Category: Metabolite Pathway / Metabolic

Summary:
Cardiolipin (CL) is an important component of the inner mitochondrial membrane where it constitutes about 20% of the total lipid composition. It is essential for the optimal function of numerous enzymes that are involved in mitochondrial energy metabolism (Wikipedia). Cardiolipin biosynthesis occurs mainly in the mitochondria, but there also exists an alternative synthesis route for CDP-diacylglycerol that takes place in the endoplasmic reticulum. This second route may supplement this pathway. All membrane-localized enzymes are coloured dark green in the image. First, dihydroxyacetone phosphate (or glycerone phosphate) from glycolysis is used by the cytosolic enzyme glycerol-3-phosphate dehydrogenase [NAD(+)] to synthesize sn-glycerol 3-phosphate. Second, the mitochondrial outer membrane enzyme glycerol-3-phosphate acyltransferase esterifies an acyl-group to the sn-1 position of sn-glycerol 3-phosphate to form 1-acyl-sn-glycerol 3-phosphate (lysophosphatidic acid or LPA). Third, the enzyme 1-acyl-sn-glycerol-3-phosphate acyltransferase converts LPA into phosphatidic acid (PA or 1,2-diacyl-sn-glycerol 3-phosphate) by esterifying an acyl-group to the sn-2 position of the glycerol backbone. PA is then transferred to the inner mitochondrial membrane to continue cardiolipin synthesis. Fourth, magnesium-dependent phosphatidate cytidylyltransferase catalyzes the conversion of PA into CDP-diacylglycerol. Fifth, CDP-diacylglycerol--glycerol-3-phosphate 3-phosphatidyltransferase synthesizes phosphatidylglycerophosphate (PGP). Sixth, phosphatidylglycerophosphatase and protein-tyrosine phosphatase dephosphorylates PGP to form phosphatidylglycerol (PG). Last, cardiolipin synthase catalyzes the synthesis of cardiolipin by transferring a phosphatidyl group from a second CDP-diacylglycerol to PG. It requires a divalent metal cation cofactor.

References:
PMID 15057822, PMID 22673903, PMID 15489334, PMID 15632090